One subsystem of output_orthofinder_from_IAI1 (PaulineGHG/aucomana), a genome-scale metabolic model of an organism or community that the file does not name: 4 reactions and 9 genes.

1. 2,3,4-saturated fatty acyl-CoA synthetase
   a 2,3,4-saturated fatty acid + CoA + ATP → AMP + a 2,3,4-saturated fatty acyl CoA + diphosphate  (cytosol)
   Genes: EcHS_A1893

2. enoyl-CoA hydratase-isomerase
   a (2E)-2-enoyl-CoA + H2O → a 2,3,4-saturated (3S)-3-hydroxyacyl-CoA  (cytosol)
   Genes: (EcHS_A1481) or (EcHS_A1480) or (EcHS_A2492) or (EcHS_A4069)

3. putative 3-hydroxyacyl-CoA dehydrogenase
   a 2,3,4-saturated (3S)-3-hydroxyacyl-CoA + NAD+ → NADH + a 2,3,4-saturated 3-oxoacyl-CoA + H+  (cytosol)
   Genes: (EcHS_A2492) or (EcHS_A4069) or (EcHS_A1482)

4. 3-ketoacyl-CoA thiolase (thiolase I)
   CoA + a 2,3,4-saturated 3-oxoacyl-CoA → a 2,3,4-saturated fatty acyl CoA + acetyl-CoA  (cytosol)
   Genes: (EcHS_A4068) or (EcHS_A1484) or (EcHS_A2493)

Subsystem: fatty acid beta-oxidation II (peroxisome)